One subsystem of bin.4.permissive (franciscozorrilla/metaGEM), a genome-scale metabolic model of an organism or community that the file does not name: 4 reactions and 4 genes.
The model file names no subsystems; reactions are grouped by the subsystem or pathway that their identifiers have in BiGG, VMH, KEGG or MetaCyc, so a group may be only a fragment of its pathway.

- Menaquinone 8 [cytosol] + Succinate [cytosol] + 2 H+ [periplasm] -> Fumarate [cytosol] + 2 H+ [cytosol] + Menaquinol 8 [cytosol]. Fumarate reductase / succinate dehydrogenase (irreversible) (periplasmic, membrane potential dissipating), encoded by NODE_60_length_6677_cov_2_762760.
- H+ + NADPH + Succinic semialdehyde <-> Gamma-hydroxybutyrate + NADP+ in the cytosol. Gamma-hydroxybutyrate dehydrogenase (NADPH) (EC 1.1.1.-, 1.1.1.), encoded by NODE_378_length_2203_cov_1_950652.
- CoA + Pyruvate + Ferredoxin (oxidized form 4:2) -> Acetyl-CoA + CO2 + H+ + Ferredoxin (reduced form 4:2) in the cytosol. Pyruvate synthase, encoded by NODE_8_length_13666_cov_3_012123.
- ATP + Phosphate + Pyruvate -> AMP + H+ + Phosphoenolpyruvate + Diphosphate in the cytosol. Pyruvate,phosphate dikinase. (EC 2.7.9.1), encoded by NODE_27_length_9125_cov_2_135722.

Genes: NODE_60_length_6677_cov_2_762760, NODE_378_length_2203_cov_1_950652, NODE_8_length_13666_cov_3_012123, NODE_27_length_9125_cov_2_135722

Subsystem: Central Metabolism